One subsystem of 2702.475 (emmamglass/bacterialvaginosis_interactions), a genome-scale metabolic model of Gardnerella vaginalis: 4 reactions and 4 genes.
The model file names no subsystems; reactions are grouped by the subsystem or pathway that their identifiers have in BiGG, VMH, KEGG or MetaCyc, so a group may be only a fragment of its pathway.
Identifiers like lagg:B0E33_10030 are KEGG genes, often of other species, which seem to stand in for this genome's matching genes.

1. Acylamide aminohydrolase, EC 3.5.1.4
   Benzamide + H2O → Benzoate + NH3  (cytosol)
   Genes: lagg:B0E33_10030 or vei:Veis_0353

2. nitrosobenzene:NADP+ oxidoreductase, EC 1.7.1.-
   Nitrobenzol + NADPH + H+ ⇌ Nitrosobenzene + H2O + NADP  (cytosol)
   Genes: ag:AAK26512

3. hydroxylaminobenzene:NADP+ oxidoreductase, EC 1.7.1.-
   NADPH + H+ + Nitrosobenzene ⇌ N-Hydroxyarylamine + NADP  (cytosol)
   Genes: ag:AAK26512

4. vanillin:NAD oxidoreductase, EC 1.2.1.67
   Vanillin + H2O + NAD ⇌ Vanillate + NADH + 2 H+  (cytosol)
   Genes: phr:C6569_00880

Subsystem: Aminobenzoate degradation